One subsystem of AGORA2 Escherichia coli KTE203, a genome-scale metabolic model of Escherichia coli KTE203, version 2.01: 11 reactions and 7 genes.

1. N-Acetyl-D-galactosaminyl-(N-acetylneuraminyl)-D-galactosyl-D-glucosylceramide Hydrolase
   N-Acetyl-D-galactosaminyl-1,4-beta-N-acetylneuraminyl-2,3-alpha-D- galactosyl-1,4-beta-D-glucosylceramide + H2O <=> N-acetylneuraminate + GA2  (cytosol)
   Genes: WP_032150950.1

2. (N-Acetylneuraminyl)-D-galactosyl-D-glucosylceramide hydrolase
   beta-D-Galactosyl-1,4-beta-D-glucosylceramide + N-acetylneuraminate <=> alpha-N-acetylneuraminosyl-(2->3)-beta-D-galactosyl-(1->4)-beta-D-glucosylceramide(1-) + H2O  (cytosol)
   Genes: WP_032150950.1

3. beta-D-Galactosyl-1,4-beta-D-glucosylceramide galactohydrolase
   beta-D-Galactosyl-1,4-beta-D-glucosylceramide + H2O <=> D-Galactose + D-glucosyl-N-acylsphingosine  (cytosol)
   Genes: WP_001615921.1 or A15G_RS14605

4. beta-D-Galactosyl-1,4-beta-D-glucosylceramide galactohydrolase
   beta-D-Galactosyl-1,4-beta-D-glucosylceramide + H2O <=> beta D-Galactose + D-glucosyl-N-acylsphingosine  (cytosol)
   Genes: A15G_RS14605 or WP_001615921.1

5. Phosphatidate Phosphatase, EC 3.1.3.4
   ceramide 1-phosphate(2-) + H2O => N-acylsphingosine + phosphate  (cytosol)
   Genes: WP_001299673.1

6. Sphingomyelin Synthase (Homo Sapiens)
   N-acylsphingosine + Phosphatidylcholine => diglyceride + sphingomyelin betaine  (cytosol)
   Genes: WP_000461661.1
   MetaNetX MNXR104453

7. Sphingomyelin Phosphodiesterase, EC 3.1.4.12
   H2O + sphingomyelin betaine => choline phosphate(1-) + N-acylsphingosine + H+  (cytosol)
   Genes: A15G_RS16975

8. Phosphatidate Phosphatase, EC 3.1.3.4
   H2O + sphingosine 1-phosphate(1-) => phosphate + sphingosine(1+)  (cytosol)
   Genes: WP_001299673.1

9. Sialidase, Cytosol (Neu2)
   N-acetylneuraminosyl-D-galactosyl-N-acetyl-D-galactosaminyl-(N-acetylneuraminosyl)-D-galactosyl-D-glucosylceramide dianion + H2O => N-acetylneuraminate + ganglioside GM1  (cytosol)
   Genes: WP_032150950.1

10. Serine C-Palmitoyltransferase, EC 2.3.1.50
   H+ + Palmitoyl-CoA (n-C16:0CoA) + L-serine => (2S)-1-hydroxy-3-oxooctadecan-2-aminium + CO2 + CoA  (cytosol)
   Genes: WP_000184883.1
   KEGG R01281; MetaNetX MNXR104347

11. 3-Sn-Phosphatidate Phosphohydrolase Sphingolipid Metabolism, EC 3.1.3.4
   H2O + (2S,3R)-2-azaniumyl-3-hydroxyoctadecyl phosphate => phosphate + sphinganine(1+)  (cytosol)
   Genes: WP_001299673.1

Subsystem: Sphingolipid metabolism